Phosphatidylethanolamine Biosynthesis PE(20:5(5Z,8Z,11Z,14Z,17Z)/18:0) (PW152380)

Organism: Bos taurus
Category: Metabolic
Propagated by homology from PW016483

Description:
Phosphatidylethanolamines (PE) are a class of phospholipids that incorporate a phosphoric acid headgroup into a diacylglycerol backbone. They are the second most abundant phospholipid in eukaryotic cell membranes, and contrary to phosphatidylcholine, it is concentrated with phosphatidylserine in the cell membrane's inner leaflet. In Homo sapiens, there exist two phosphatidylethanolamine biosynthesis pathways. In the visualization, all enzymes that are dark green in colour are membrane-localized. The first pathway synthesizes phosphatidylethanolamine from ethanolamine via the Kennedy pathway. First, the cytosol-localized enzyme choline/ethanolamine kinase catalyzes the conversion of choline into phosphocholine. Second, choline-phosphate cytidylyltransferase, localized to the endoplasmic reticulum membrane, catalyzes the conversion of phosphocholine to CDP-choline. Last, choline/ethanolaminephosphotransferase catalyzes phosphatidylcholine biosynthesis from CDP-choline. It requires either magnesium or manganese ions as cofactors. Phosphatidylethanolamine is also synthesized from phosphatidylserine at the mitochondrial inner membrane by phosphatidylserine decarboxylase. Phosphatidylserine, itself, is synthesized using a base-exchange reaction with phosphatidylcholine. This reaction is catalyzed by phosphatidylserine synthase which is located in the endoplasmic reticulum membrane.

Reactions among these elements:
1. Ethanolamine + Adenosine triphosphate => O-Phosphoethanolamine + Adenosine diphosphate + Hydrogen Ion; catalysed by Choline/ethanolamine kinase
2. Cytidine triphosphate + O-Phosphoethanolamine => Pyrophosphate + CDP-ethanolamine; catalysed by Ethanolamine-phosphate cytidylyltransferase (PCYT2)
3. CDP-ethanolamine + DG(20:5(5Z,8Z,11Z,14Z,17Z)/18:0/0:0) => Cytidine monophosphate + PE(20:5(5Z,8Z,11Z,14Z,17Z)/18:0); catalysed by Choline/ethanolaminephosphotransferase
4. PC(20:5(5Z,8Z,11Z,14Z,17Z)/18:0) + L-Serine => Choline + PS(20:5(5Z,8Z,11Z,14Z,17Z)/18:0); catalysed by Phosphatidylserine synthase
5. PS(20:5(5Z,8Z,11Z,14Z,17Z)/18:0) => PE(20:5(5Z,8Z,11Z,14Z,17Z)/18:0) + Carbon dioxide; catalysed by Phosphatidylserine decarboxylase

Proteins:
Ethanolamine-phosphate cytidylyltransferase (PCYT2, Q5EA75)

Metabolites:
Adenosine diphosphate; Adenosine triphosphate; Carbon dioxide; CDP-ethanolamine; Choline; Cytidine monophosphate; Cytidine triphosphate; DG(20:5(5Z,8Z,11Z,14Z,17Z)/18:0/0:0); Ethanolamine; Hydrogen Ion; L-Serine; O-Phosphoethanolamine; PC(20:5(5Z,8Z,11Z,14Z,17Z)/18:0); PE(20:5(5Z,8Z,11Z,14Z,17Z)/18:0); Phosphatidylcholine; PS(20:5(5Z,8Z,11Z,14Z,17Z)/18:0); Pyrophosphate